One subsystem of Leptolyngbya_sp.O-77 (paromita98/RECONSTRUCTION-OF-GENOME-SCALE-METABOLIC-MODEL), a genome-scale metabolic model of an organism or community that the file does not name: 7 reactions and 11 genes.

1. 3-aminopropanal:NAD+ oxidoreductase, EC 1.2.1.5
   2 H+ + NADH + beta-Alanine ⇌ H2O + NAD + 3-Aminopropanal  (cytosol)
   Genes: NZ_AP017367_1_1610147_1608759 or NZ_AP017367_1_2937653_2939086 or NZ_AP017367_1_3377051_3378466 or NZ_AP017367_1_3406301_3404772 or NZ_AP017367_1_834844_833453

2. putrescine:2-oxoglutarate aminotransferase, EC 2.6.1.82
   2-Oxoglutarate + Putrescine → L-Glutamate + 4-Aminobutanal  (cytosol)
   Genes: NZ_AP017367_1_4855009_4853891

3. 5-Aminopentanoate:2-oxoglutarate aminotransferase, EC 2.6.1.48
   2-Oxoglutarate + 5-Aminopentanoate ⇌ L-Glutamate + 5-Oxopentanoate  (cytosol)
   Genes: NZ_AP017367_1_4855117_4853894

4. glutarate-semialdehyde:NAD+ oxidoreductase, EC 1.2.1.20
   H2O + NAD + 5-Oxopentanoate ⇌ 2 H+ + NADH + Glutarate  (cytosol)
   Genes: NZ_AP017367_1_1610147_1608759 or NZ_AP017367_1_2937659_2939098 or NZ_AP017367_1_3377045_3378466 or NZ_AP017367_1_3406301_3404772 or NZ_AP017367_1_834856_833459

5. 4-aminobutanal:NAD+ 1-oxidoreductase, EC 1.2.1.19, 1.5.1.35
   H2O + NAD + 4-Aminobutanal → 2 H+ + NADH + GABA  (cytosol)
   Genes: NZ_AP017367_1_1610147_1608759 or NZ_AP017367_1_2937653_2939086 or NZ_AP017367_1_3377048_3378463 or NZ_AP017367_1_3406301_3404772 or NZ_AP017367_1_834844_833453

6. rxn05118, EC 2.6.1.82
   4-Aminobutanal ⇌ H2O + 1-Pyrroline  (cytosol)
   Genes: NZ_AP017367_1_4855009_4853891

7. 1-pyrroline dehydrogenase, EC 1.2.1.19, 1.5.1.35
   2 H2O + NAD + 1-Pyrroline → 2 H+ + NADH + GABA  (cytosol)
   Genes: NZ_AP017367_1_3377045_3378466 or NZ_AP017367_1_834844_833453

Genes: NZ_AP017367_1_1610147_1608759, NZ_AP017367_1_2937653_2939086, NZ_AP017367_1_3377051_3378466, NZ_AP017367_1_3406301_3404772, NZ_AP017367_1_834844_833453, NZ_AP017367_1_4855009_4853891, NZ_AP017367_1_4855117_4853894, NZ_AP017367_1_2937659_2939098, NZ_AP017367_1_3377045_3378466, NZ_AP017367_1_834856_833459, NZ_AP017367_1_3377048_3378463

Subsystem: L-lysine degradation X